Cell wall biosynthesis in Streptococcus sanguinis SK160
Subsystem of AGORA2 Streptococcus sanguinis SK160, a genome-scale metabolic model of Streptococcus sanguinis SK160, version 2.01. It holds 62 reactions and 40 genes.

1. R07384
   CMP + 2 H+ + Plasmenylethanolamine ⇌ 1-Alkenyl-2-acylglycerol + CDP-ethanolamine(1-)  (cytosol)
   Genes: HMPREF9384_RS08515 or WP_002911286.1

2. CDP-glycerol polyglycerophosphate glycerophosphotransferase
   N-Acetyl-beta-D-mannosaminyl-1,4-N-acetyl-D- glucosaminyldiphosphoundecaprenol + 45 CDPglycerol ⇌ 45 CMP + 45 H+ + Prenol-45n teichoic acid  (cytosol)

3. D-alanine-polyphosphoribitol ligase
   45 D-alanine + 45 ATP + Prenol-45n teichoic acid → 45 AMP + 45 H2O + 45 Diphosphate + Prenol-45n teichoic acid-alanine substituted  (cytosol)
   Genes: HMPREF9384_RS10705 and (HMPREF9384_RS10695 or dltC) and HMPREF9384_RS10690 and HMPREF9384_RS10700

4. Teichoic acid D-alanine substituted export
   Peptidoglycan polymer (n-1 subunits) + Prenol-45n teichoic acid-alanine substituted ⇌ glycerol teichoic acid (n=45), linked, D-ala substituted + Undecaprenyl phosphate  (cytosol)

5. UDP-N-acetylglucosamine:undecaprenylphosphate N-acetylglucosamine -1-phosphate transferase, EC 2.7.8.33
   UDP-N-acetyl-alpha-D-glucosamine(2-) + Undecaprenyl phosphate → UMP + Undecaprenyl diphospho N-acetyl-glucosamine  (cytosol)
   Genes: HMPREF9384_RS06530

6. Minor teichoic acid synthesis (n=30)
   H2O + 30 UDP-N-acetyl-D-galactosamine(2-) + 30 UDPglucose ⇌ minor teichoic acid (acetylgalactosamine glucose phosphate, n=30) + 30 UDP + 30 UMP  (cytosol)

7. phospho-N-acetylmuramoyl-pentapeptide-transferase (gamma-glutamate), EC 2.7.8.13
   UDP-N-acetylmuramoyl-L-alanyl-gamma-D-glutamyl-L-lysyl-D-alanyl-D-alanine + Undecaprenyl phosphate → Undecaprenyl-diphospho-N-acetylmuramoyl-L-alanyl-gamma-D-glutamyl-L-lysyl-D-alanyl-D-alanine + UMP  (cytosol)
   Genes: WP_002911286.1 or HMPREF9384_RS08515

8. UDP-N-acetylglucosamine-N-acetylmuramyl-(pentapeptide)pyrophosphoryl-undecaprenol N-acetylglucosamine transferase, EC 2.4.1.227
   Undecaprenyl-diphospho-N-acetylmuramoyl-L-alanyl-gamma-D-glutamyl-L-lysyl-D-alanyl-D-alanine + UDP-N-acetyl-alpha-D-glucosamine(2-) → H+ + Undecaprenyl-diphospho-N-acetylmuramoyl-(N-acetylglucosamine)-L-alanyl-gamma-D-glutamyl-L-lysyl-D-alanyl-D-alanine + UDP  (cytosol)
   Genes: HMPREF9384_RS05520 or WP_002911961.1

9. glutamine synthetase (uaaGgla), EC 6.3.1.2
   ATP + Ammonium + Undecaprenyl-diphospho-N-acetylmuramoyl-(N-acetylglucosamine)-L-alanyl-gamma-D-glutamyl-L-lysyl-D-alanyl-D-alanine → ADP + H+ + phosphate + Undecaprenyl-diphospho-N-acetylmuramoyl-(N-acetylglucosamine)-L-alanyl-D-isoglutaminyl-L-lysyl-D-alanyl-D-alanine  (cytosol)
   Genes: HMPREF9384_RS09465

10. phospho-N-acetylmuramoyl-pentapeptide-transferase (meso-2,6-diaminopimelate), EC 2.7.8.13
   Undecaprenyl phosphate + UDP-N-acetylmuramoyl-L-alanyl-D-glutamyl-meso-2,6-diaminopimeloyl-D-alanyl-D-alanine → Undecaprenyl-diphospho-N-acetylmuramoyl-L-alanyl-D-glutamyl-meso-2,6-diaminopimeloyl-D-alanyl-D-alanine + UMP  (cytosol)
   Genes: WP_002911286.1 or HMPREF9384_RS08515

11. UDP-N-acetylglucosamine-N-acetylmuramyl-(pentapeptide)pyrophosphoryl-undecaprenol N-acetylglucosamine transferase, EC 2.4.1.227
   UDP-N-acetyl-alpha-D-glucosamine(2-) + Undecaprenyl-diphospho-N-acetylmuramoyl-L-alanyl-D-glutamyl-meso-2,6-diaminopimeloyl-D-alanyl-D-alanine → H+ + Undecaprenyl-diphospho-N-acetylmuramoyl-(N-acetylglucosamine)-L-ala-D-glu-meso-2,6-diaminopimeloyl-D-ala-D-ala + UDP  (cytosol)
   Genes: HMPREF9384_RS05520 or WP_002911961.1

12. glutamine synthetase (uaagmda), EC 6.3.1.2
   ATP + Ammonium + Undecaprenyl-diphospho-N-acetylmuramoyl-(N-acetylglucosamine)-L-ala-D-glu-meso-2,6-diaminopimeloyl-D-ala-D-ala → ADP + H+ + phosphate + Undecaprenyl-diphospho-N-acetylmuramoyl-(N-acetylglucosamine)-L-alanyl-D-glutaminyl-meso-2,6-diaminopimeloyl-D-alanyl-D-alanine  (cytosol)
   Genes: HMPREF9384_RS09465

13. Peptidoglycan subunit synthesis
   Peptidoglycan polymer (n-1 subunits) + H+ + Undecaprenyl-diphospho-N-acetylmuramoyl-(N-acetylglucosamine)-L-ala-D-glu-meso-2,6-diaminopimeloyl-D-ala-D-ala → Peptidoglycan polymer (n subunits) + CO2 + Undecaprenyl diphosphate  (cytosol)
   Genes: HMPREF9384_RS08465 or HMPREF9384_RS07700 or HMPREF9384_RS10065

14. undecaprenyl-diphosphatase, EC 3.6.1.27
   H2O + Undecaprenyl diphosphate → H+ + phosphate + Undecaprenyl phosphate  (cytosol)
   Genes: WP_002911766.1 or HMPREF9384_RS06540

15. Teichoic acid glucose substituted export
   Peptidoglycan polymer (n-1 subunits) + Prenol-45n teichoic acid-glucose substituted ⇌ glycerol teichoic acid (n=45), linked, glucose substituted + Undecaprenyl phosphate  (cytosol)

16. Teichoic acid unsubstituted export
   Peptidoglycan polymer (n-1 subunits) + Prenol-45n teichoic acid ⇌ glycerol teichoic acid (n=45), linked, unsubstituted + Undecaprenyl phosphate  (cytosol)

17. Polyglycerol-phosphate alpha-glucosyltransferase
   Prenol-45n teichoic acid + 45 UDPglucose ⇌ 45 H+ + Prenol-45n teichoic acid-glucose substituted + 45 UDP  (cytosol)

18. Ethanolamine ammonia-lyase, EC 4.3.1.7
   Ethanolamine → Acetaldehyde + Ammonium  (cytosol)
   Genes: HMPREF9384_RS06050 or HMPREF9384_RS06045 or (HMPREF9384_RS08155 or WP_002911348.1)

19. Ethanolamine phosphorylase, EC 4.99.1.-
   Ethanolamine + phosphate → (2-Aminoethyl)phosphonate + Hydrogen peroxide  (cytosol)
   Genes: HMPREF9384_RS06265

20. glucosamine-1-phosphate N-acetyltransferase, EC 2.3.1.157
   Acetyl-CoA + D-Glucosamine 1-phosphate → N-Acetyl-D-glucosamine 1-phosphate + CoA + H+  (cytosol)
   Genes: 888812.3.2065_5_4.peg

21. glutamine synthetase (uaaAgld), EC 6.3.1.2
   ATP + Ammonium + Undecaprenyl-diphospho-N-acetylmuramoyl-(N-acetylglucosamine)-L-alanyl-D-glutamyl-L-lysyl-D-alanyl-D-alanine → ADP + H+ + phosphate + Undecaprenyl-diphospho-N-acetylmuramoyl-(N-acetylglucosamine)-L-alanyl-D-glutaminyl-L-lysyl-D-alanyl-D-alanine  (cytosol)
   Genes: HMPREF9384_RS09465

22. Hexadecanoyl(palmitoyl)-glycerol-3-phosphate O-acyltransferase
   Glycerol 3-phosphate + fa6coa,Iso-C16:0 CoA Isohexadecanoyl-CoA ⇌ 1-hexadecanoyl-sn-glycerol 3-phosphate + CoA  (cytosol)
   Genes: WP_002912552.1 or (HMPREF9384_RS08250 and HMPREF9384_RS02790)

23. isoheptadecanoyl-UDP-glucosyltransferase (monoglucosyl)
   1,2-Diisoheptadecanoyl-sn-glycerol + UDPglucose ⇌ H+ + Monoglucosyl-1,2 diisoheptadecanoylglycerol + UDP  (cytosol)

24. isoheptadecanoyl-UDP-glucosyltransferase (diglucosyl)
   Monoglucosyl-1,2 diisoheptadecanoylglycerol + UDPglucose ⇌ Diglucosyl-1,2 diisoheptadecanoylglycerol + H+ + UDP  (cytosol)

25. isoheptadecanoyl-lipoteichoic acid synthesis (n=24), linked, unsubstituted, EC 2.7.8.12
   24 CDPglycerol + Diglucosyl-1,2 diisoheptadecanoylglycerol ⇌ 24 CMP + 24 H+ + Isoheptadecanoyllipoteichoic acid (n=24), linked, unsubstituted  (cytosol)

26. Isoheptadecanoyl-lipoteichoic acid synthesis n=24 linked glucose substituted
   Isoheptadecanoyllipoteichoic acid (n=24), linked, unsubstituted + 24 UDPglucose ⇌ 24 H+ + Isoheptadecanoyllipoteichoic acid (n=24), linked, glucose substituted + 24 UDP  (cytosol)

27. Isoheptadecanoyl-lipoteichoic acid synthesis n=24 unlinked D-alanine substituted
   24 D-alanine + 24 ATP + Isoheptadecanoyllipoteichoic acid (n=24), linked, unsubstituted → 24 AMP + 24 H2O + Isoheptadecanoyllipoteichoic acid (n=24), linked, D-alanine substituted + 24 Diphosphate  (cytosol)
   Genes: HMPREF9384_RS10690

28. isoheptadecanoyl-lipoteichoic acid synthesis (n=24), linked, N-acetylglucosamine substituted, EC 2.7.8.-
   Isoheptadecanoyllipoteichoic acid (n=24), linked, unsubstituted + 24 UDP-N-acetyl-alpha-D-glucosamine(2-) ⇌ 24 H+ + Isoheptadecanoyllipoteichoic acid (n=24), linked, N-acetyl-D-glucosamine + 24 UDP  (cytosol)
   Genes: HMPREF9384_RS06530

29. phosphoglucosamine mutase, EC 5.4.2.10
   D-Glucosamine 1-phosphate ⇌ D-Glucosamine 6-phosphate  (cytosol)
   Genes: 888812.3.1276_3.peg

30. Stearoyl-glycerol-3-phosphate O-acyltransferase
   Glycerol 3-phosphate + Stearoyl-CoA (n-C18:0CoA) → 1-octadecanoyl-sn-glycerol 3-phosphate + CoA  (cytosol)
   Genes: WP_002912552.1 or (HMPREF9384_RS08250 and HMPREF9384_RS02790)

31. Stearoyl-UDP-glucosyltransferase monoglucosyl
   1,2-Diacyl-sn-glycerol (dioctadecanoyl, n-C18:0) + UDPglucose → H+ + Monoglucosyl-1,2 distearoylglycerol + UDP  (cytosol)

32. Stearoyl-UDP-glucosyltransferase diglucosyl
   Monoglucosyl-1,2 distearoylglycerol + UDPglucose → Diglucosyl-1,2 distearoylglycerol + H+ + UDP  (cytosol)

33. stearoyl-lipoteichoic acid synthesis (n=24), linked, unsubstituted, EC 2.7.8.12
   24 CDPglycerol + Diglucosyl-1,2 distearoylglycerol ⇌ 24 CMP + 24 H+ + Stearoyllipoteichoic acid (n=24), linked, unsubstituted  (cytosol)

34. Stearoyl-lipoteichoic acsd synthesis n=24 linked glucose substituted
   Stearoyllipoteichoic acid (n=24), linked, unsubstituted + 24 UDPglucose ⇌ 24 H+ + Stearoyllipoteichoic acid (n=24), linked, glucose substituted + 24 UDP  (cytosol)

35. Stearoyl-lipoteichoic acid synthesis n=24 unlinked D-alanine substituted
   24 D-alanine + 24 ATP + Stearoyllipoteichoic acid (n=24), linked, unsubstituted → 24 AMP + 24 H2O + 24 Diphosphate + Stearoyllipoteichoic acid (n=24), linked, D-alanine substituted  (cytosol)
   Genes: HMPREF9384_RS10690

36. stearoyl-lipoteichoic acid synthesis (n=24), linked, N-acetylglucosamine substituted, EC 2.7.8.-
   Stearoyllipoteichoic acid (n=24), linked, unsubstituted + 24 UDP-N-acetyl-alpha-D-glucosamine(2-) ⇌ 24 H+ + Stearoyllipoteichoic acid (n=24), linked, N-acetyl-D-glucosamine + 24 UDP  (cytosol)
   Genes: HMPREF9384_RS06530

37. Tetradecanoyl-CoA(myristoyl)-glycerol-3-phosphate O-acyltransferase
   Glycerol 3-phosphate + Tetradecanoyl-CoA (n-C14:0CoA) ⇌ 1-tetradecanoyl-sn-glycerol 3-phosphate + CoA  (cytosol)
   Genes: WP_002912552.1 or (HMPREF9384_RS02790 and HMPREF9384_RS08250)

38. DTDP-4-Dehydrorhamnose 3, 5-Epimerase, EC 5.1.3.13
   dTDP-4-dehydro-6-deoxy-alpha-D-glucose(2-) → dTDP-4-dehydro-6-deoxy-L-mannose(2-)  (cytosol)
   Genes: WP_032908135.1 or HMPREF9384_RS02105

39. anteisoheptadecanoyl-lipoteichoic acid synthesis (n=24), linked, unsubstituted, EC 2.7.8.12
   24 CDPglycerol + Diglucosyl-1,2 dianteisoheptadecanoylglycerol ⇌ Anteisoheptadecanoyllipoteichoic acid (n=24), linked, unsubstituted + 24 CMP + 24 H+  (cytosol)

40. Anteisoheptadecanoyl-lipoteichoic acid synthesis n=24 linked glucose substituted
   Anteisoheptadecanoyllipoteichoic acid (n=24), linked, unsubstituted + 24 UDPglucose ⇌ Anteisoheptadecanoyllipoteichoic acid (n=24), linked, glucose substituted + 24 H+ + 24 UDP  (cytosol)

41. Anteisoheptadecanoyl-lipoteichoic acid synthesis n=24 unlinked D-alanine substituted
   Anteisoheptadecanoyllipoteichoic acid (n=24), linked, unsubstituted + 24 D-alanine + 24 ATP → Anteisoheptadecanoyllipoteichoic acid (n=24), linked, D-alanine substituted + 24 AMP + 24 H2O + 24 Diphosphate  (cytosol)
   Genes: HMPREF9384_RS10690

42. anteisoheptadecanoyl-lipoteichoic acid synthesis (n=24), linked, N-acetylglucosamine substituted, EC 2.7.8.-
   Anteisoheptadecanoyllipoteichoic acid (n=24), linked, unsubstituted + 24 UDP-N-acetyl-alpha-D-glucosamine(2-) ⇌ Anteisoheptadecanoyllipoteichoic acid (n=24), linked, N-acetyl-D-glucosamine + 24 H+ + 24 UDP  (cytosol)
   Genes: HMPREF9384_RS06530

43. Myristoyl-lipoteichoic acid synthesis n=24 unlinked D-alanine substituted
   24 D-alanine + 24 ATP + Myristoyllipoteichoic acid (n=24), linked, unsubstituted → 24 AMP + 24 H2O + Myristoyllipoteichoic acid (n=24), linked, D-alanine substituted + 24 Diphosphate  (cytosol)
   Genes: HMPREF9384_RS10690

44. Palmitoyl-lipoteichoic acid synthesis n=24 unlinked D-alanine substituted
   24 D-alanine + 24 ATP + Palmitoyllipoteichoic acid (n=24), linked, unsubstituted → 24 AMP + 24 H2O + Palmitoyllipoteichoic acid (n=24), linked, D-alanine substituted + 24 Diphosphate  (cytosol)
   Genes: HMPREF9384_RS10690

45. Anteisopentadecanoyl-lipoteichoic acid synthesis n=24 unlinked D-alanine substituted
   Anteisopentadecanoyllipoteichoic acid (n=24), linked, unsubstituted + 24 D-alanine + 24 ATP → Anteisopentadecanoyllipoteichoic acid (n=24), linked, D-alanine substituted + 24 AMP + 24 H2O + 24 Diphosphate  (cytosol)
   Genes: HMPREF9384_RS10690

46. Isotetradecanoyl-lipoteichoic acid synthesis n=24 unlinked D-alanine substituted
   24 D-alanine + 24 ATP + Isotetradecanoyllipoteichoic acid (n=24), linked, unsubstituted → 24 AMP + 24 H2O + Isotetradecanoyllipoteichoic acid (n=24), linked, D-alanine substituted + 24 Diphosphate  (cytosol)
   Genes: HMPREF9384_RS10690

47. Isopentadecanoyl-lipoteichoic acid synthesis n=24 unlinked D-alanine substituted
   24 D-alanine + 24 ATP + Isopentadecanoyllipoteichoic acid (n=24), linked, unsubstituted → 24 AMP + 24 H2O + Isopentadecanoyllipoteichoic acid (n=24), linked, D-alanine substituted + 24 Diphosphate  (cytosol)
   Genes: HMPREF9384_RS10690

48. Isohexadecanoyl-lipoteichoic acid synthesis n=24 unlinked D-alanine substituted
   24 D-alanine + 24 ATP + Isohexadecanoyllipoteichoic acid (n=24), linked, unsubstituted → 24 AMP + 24 H2O + Isohexadecanoyllipoteichoic acid (n=24), linked, D-alanine substituted + 24 Diphosphate  (cytosol)
   Genes: HMPREF9384_RS10690

49. myristoyl-lipoteichoic acid synthesis (n=24), linked, N-acetylglucosamine substituted, EC 2.7.8.-
   Myristoyllipoteichoic acid (n=24), linked, unsubstituted + 24 UDP-N-acetyl-alpha-D-glucosamine(2-) ⇌ 24 H+ + Myristoyllipoteichoic acid (n=24), linked, N-acetyl-D-glucosamine + 24 UDP  (cytosol)
   Genes: HMPREF9384_RS06530

50. palmitoyl-lipoteichoic acid synthesis (n=24), linked, N-acetylglucosamine substituted, EC 2.7.8.-
   Palmitoyllipoteichoic acid (n=24), linked, unsubstituted + 24 UDP-N-acetyl-alpha-D-glucosamine(2-) ⇌ 24 H+ + Palmitoyllipoteichoic acid (n=24), linked, N-acetyl-D-glucosamine + 24 UDP  (cytosol)
   Genes: HMPREF9384_RS06530

51. anteisopentadecanoyl-lipoteichoic acid synthesis (n=24), linked, N-acetylglucosamine substituted, EC 2.7.8.-
   Anteisopentadecanoyllipoteichoic acid (n=24), linked, unsubstituted + 24 UDP-N-acetyl-alpha-D-glucosamine(2-) ⇌ Anteisopentadecanoyllipoteichoic acid (n=24), linked, N-acetyl-D-glucosamine + 24 H+ + 24 UDP  (cytosol)
   Genes: HMPREF9384_RS06530

52. isotetradecanoyl-lipoteichoic acid synthesis (n=24), linked, N-acetylglucosamine substituted, EC 2.7.8.-
   Isotetradecanoyllipoteichoic acid (n=24), linked, unsubstituted + 24 UDP-N-acetyl-alpha-D-glucosamine(2-) ⇌ 24 H+ + Isotetradecanoyllipoteichoic acid (n=24), linked, N-acetyl-D-glucosamine + 24 UDP  (cytosol)
   Genes: HMPREF9384_RS06530

53. isopentadecanoyl-lipoteichoic acid synthesis (n=24), linked, N-acetylglucosamine substituted, EC 2.7.8.-
   Isopentadecanoyllipoteichoic acid (n=24), linked, unsubstituted + 24 UDP-N-acetyl-alpha-D-glucosamine(2-) ⇌ 24 H+ + Isopentadecanoyllipoteichoic acid (n=24), linked, N-acetyl-D-glucosamine + 24 UDP  (cytosol)
   Genes: HMPREF9384_RS06530

54. isohexadecanoyl-lipoteichoic acid synthesis (n=24), linked, N-acetylglucosamine substituted, EC 2.7.8.-
   Isohexadecanoyllipoteichoic acid (n=24), linked, unsubstituted + 24 UDP-N-acetyl-alpha-D-glucosamine(2-) ⇌ 24 H+ + Isohexadecanoyllipoteichoic acid (n=24), linked, N-acetyl-D-glucosamine + 24 UDP  (cytosol)
   Genes: HMPREF9384_RS06530

55. UDP-N-acetylenolpyruvoylglucosamine reductase, EC 1.1.1.158
   H+ + NADPH + UDP-N-acetyl-3-O-(1-carboxyvinyl)-D-glucosamine → NADP+ + UDP-N-acetylmuramate  (cytosol)
   Genes: HMPREF9384_RS03660 or WP_002906677.1 or WP_032913375.1

56. UDP-N-acetylmuramoyl-L-alanine synthetase, EC 6.3.2.8
   L-alanine + ATP + UDP-N-acetylmuramate → ADP + H+ + phosphate + UDP-N-acetylmuramoyl-L-alanine  (cytosol)
   Genes: HMPREF9384_RS00215

57. UDP-N-acetylmuramoyl-L-alanyl-D-glutamate synthetase, EC 6.3.2.9
   ATP + D-Glutamate + UDP-N-acetylmuramoyl-L-alanine → ADP + H+ + phosphate + UDP-N-acetylmuramoyl-L-alanyl-D-glutamate  (cytosol)
   Genes: HMPREF9384_RS05525 or murD

58. UDP-N-acetylmuramoyl-L-alanyl-D-glutamate:L-lysine ligase
   ATP + L-lysine + UDP-N-acetylmuramoyl-L-alanyl-D-glutamate ⇌ ADP + H+ + phosphate + UDP-N-acetylmuramoyl-L-alanyl-alpha-D-glutamyl-L-lysine  (cytosol)
   Genes: HMPREF9384_RS07560 or WP_002911527.1

59. UDP-N-acetylmuramoyl-L-alanyl-D-glutamyl-meso-2,6-diaminopimelate synthetase, EC 6.3.2.13
   meso-2,6-Diaminoheptanedioate + ATP + UDP-N-acetylmuramoyl-L-alanyl-D-glutamate → ADP + H+ + phosphate + UDP-N-acetylmuramoyl-L-alanyl-D-gamma-glutamyl-meso-2,6-diaminopimelate  (cytosol)
   Genes: WP_002913117.1 or WP_002913107.1

60. UDP-N-acetylmuramoyl-L-alanyl-D-glutamyl-meso-2,6-diaminopimeloyl-D-alanyl-D-alanine synthetase, EC 6.3.2.15
   D-Alanyl-D-alanine + ATP + UDP-N-acetylmuramoyl-L-alanyl-D-gamma-glutamyl-meso-2,6-diaminopimelate → ADP + H+ + phosphate + UDP-N-acetylmuramoyl-L-alanyl-D-glutamyl-meso-2,6-diaminopimeloyl-D-alanyl-D-alanine  (cytosol)

61. Undecaprenyl diphosphate synthase, EC 2.5.1.31
   Farnesyl diphosphate + 8 Isopentenyl diphosphate → 8 Diphosphate + Undecaprenyl diphosphate  (cytosol)
   Genes: HMPREF9384_RS07140

62. URFGTT, EC 2.1.1.-
   2-Octaprenyl-6-methoxy-1,4-benzoquinone + S-Adenosyl-L-methionine → 2-Octaprenyl-3-methyl-6-methoxy-1,4-benzoquinone + S-Adenosyl-L-homocysteine + H+  (cytosol)
   Genes: 888812.3.322_13.peg

Genes: HMPREF9384_RS06530, HMPREF9384_RS10705, HMPREF9384_RS10695, dltC, HMPREF9384_RS10690, HMPREF9384_RS10700, HMPREF9384_RS07560, WP_002911527.1, HMPREF9384_RS08515, WP_002911286.1, HMPREF9384_RS06050, HMPREF9384_RS06045, HMPREF9384_RS08155, WP_002911348.1, HMPREF9384_RS06265, 888812.3.2065_5_4.peg, HMPREF9384_RS09465, WP_002912552.1, HMPREF9384_RS08250, HMPREF9384_RS02790, HMPREF9384_RS08465, HMPREF9384_RS07700, HMPREF9384_RS10065, 888812.3.1276_3.peg, WP_032908135.1, HMPREF9384_RS02105, WP_002913117.1, WP_002913107.1, HMPREF9384_RS05520, WP_002911961.1, HMPREF9384_RS05525, murD, HMPREF9384_RS00215, HMPREF9384_RS03660, WP_002906677.1, WP_032913375.1, WP_002911766.1, HMPREF9384_RS06540, HMPREF9384_RS07140, 888812.3.322_13.peg